Cell Wall/Membrane/Envelope Metabolism in an organism or community that the file does not name
Subsystem of SRR9274652.asm1 (Gibbons-Lab/2021_microbiome_course_data), a genome-scale metabolic model of an organism or community that the file does not name. It holds 3 reactions and 2 genes.
The model file names no subsystems; reactions are grouped by the subsystem or pathway that their identifiers have in BiGG, VMH, KEGG or MetaCyc, so a group may be only a fragment of its pathway.

1. UDP-N-acetylglucosamine diphosphorylase
   N-Acetyl-D-glucosamine 1-phosphate + UTP + H+ -> Diphosphate + UDP-N-acetyl-D-glucosamine  (cytosol)
   Genes: k141_5_79

2. UDP-N-acetylglucosamine 1-carboxyvinyltransferase
   Phosphoenolpyruvate + UDP-N-acetyl-D-glucosamine -> Phosphate + UDP-N-acetyl-3-O-(1-carboxyvinyl)-D-glucosamine  (cytosol)
   Genes: k141_32_508

3. UDP-N-acetylglucosamine-N-acetylmuramyl-(pentapeptide)pyrophosphoryl-undecaprenol N-acetylglucosamine transferase
   Undecaprenyl-diphospho-N-acetylmuramoyl-L-alanyl-gamma-D-glutamyl-L-lysyl-D-alanyl-D-alanine + UDP-N-acetyl-D-glucosamine <-> Undecaprenyl-diphospho-N-acetylmuramoyl-(N-acetylglucosamine)-L-alanyl-gamma-D-glutamyl-L-lysyl-D-alanyl-D-alanine + UDP + H+  (cytosol)

Genes: k141_32_508, k141_5_79